AGORA2 Streptococcus agalactiae CCUG 49072: Cell wall biosynthesis
Organism: Streptococcus agalactiae CCUG 49072
60 reactions and 33 genes.

1. R07384 (CDPEAS)
   CMP + 2 H+ + Plasmenylethanolamine <=> 1-Alkenyl-2-acylglycerol + CDP-ethanolamine(1-)  (cytosol)
   Genes: SAG0077_RS116275 or WP_017646259.1

2. CDP-glycerol polyglycerophosphate glycerophosphotransferase (CDPGLYCGPT)
   N-Acetyl-beta-D-mannosaminyl-1,4-N-acetyl-D- glucosaminyldiphosphoundecaprenol + 45 CDPglycerol <=> 45 CMP + 45 H+ + Prenol-45n teichoic acid  (cytosol)

3. D-alanine-polyphosphoribitol ligase (ALAPGPL)
   45 D-alanine + 45 ATP + Prenol-45n teichoic acid => 45 AMP + 45 H2O + 45 Diphosphate + Prenol-45n teichoic acid-alanine substituted  (cytosol)
   Genes: SAG0077_RS116670 and (SAG0077_RS116680 or dltC [WP_000351975.1]) and SAG0077_RS116685 and SAG0077_RS116675

4. Teichoic acid D-alanine substituted export (TECAAE)
   Peptidoglycan polymer (n-1 subunits) + Prenol-45n teichoic acid-alanine substituted <=> glycerol teichoic acid (n=45), linked, D-ala substituted + Undecaprenyl phosphate  (cytosol)

5. UDP-N-acetylglucosamine:undecaprenylphosphate N-acetylglucosamine -1-phosphate transferase (ACGAMT), EC 2.7.8.33
   UDP-N-acetyl-alpha-D-glucosamine(2-) + Undecaprenyl phosphate => UMP + Undecaprenyl diphospho N-acetyl-glucosamine  (cytosol)
   Genes: SAG0077_RS115040

6. Minor teichoic acid synthesis (n=30) (TECA4S)
   H2O + 30 UDP-N-acetyl-D-galactosamine(2-) + 30 UDPglucose <=> minor teichoic acid (acetylgalactosamine glucose phosphate, n=30) + 30 UDP + 30 UMP  (cytosol)

7. phospho-N-acetylmuramoyl-pentapeptide-transferase (gamma-glutamate) (PAPPT2), EC 2.7.8.13
   UDP-N-acetylmuramoyl-L-alanyl-gamma-D-glutamyl-L-lysyl-D-alanyl-D-alanine + Undecaprenyl phosphate => Undecaprenyl-diphospho-N-acetylmuramoyl-L-alanyl-gamma-D-glutamyl-L-lysyl-D-alanyl-D-alanine + UMP  (cytosol)
   Genes: WP_017646259.1 or SAG0077_RS116275

8. UDP-N-acetylglucosamine-N-acetylmuramyl-(pentapeptide)pyrophosphoryl-undecaprenol N-acetylglucosamine transferase (UAGPT2), EC 2.4.1.227
   Undecaprenyl-diphospho-N-acetylmuramoyl-L-alanyl-gamma-D-glutamyl-L-lysyl-D-alanyl-D-alanine + UDP-N-acetyl-alpha-D-glucosamine(2-) => H+ + Undecaprenyl-diphospho-N-acetylmuramoyl-(N-acetylglucosamine)-L-alanyl-gamma-D-glutamyl-L-lysyl-D-alanyl-D-alanine + UDP  (cytosol)
   Genes: SAG0077_RS120180 or QOR44_RS02635 [WP_000516700.1]

9. glutamine synthetase (uaaGgla) (GLNSP2), EC 6.3.1.2
   ATP + Ammonium + Undecaprenyl-diphospho-N-acetylmuramoyl-(N-acetylglucosamine)-L-alanyl-gamma-D-glutamyl-L-lysyl-D-alanyl-D-alanine => ADP + H+ + phosphate + Undecaprenyl-diphospho-N-acetylmuramoyl-(N-acetylglucosamine)-L-alanyl-D-isoglutaminyl-L-lysyl-D-alanyl-D-alanine  (cytosol)
   Genes: SAG0077_RS116805

10. phospho-N-acetylmuramoyl-pentapeptide-transferase (meso-2,6-diaminopimelate) (PAPPT3), EC 2.7.8.13
   Undecaprenyl phosphate + UDP-N-acetylmuramoyl-L-alanyl-D-glutamyl-meso-2,6-diaminopimeloyl-D-alanyl-D-alanine => Undecaprenyl-diphospho-N-acetylmuramoyl-L-alanyl-D-glutamyl-meso-2,6-diaminopimeloyl-D-alanyl-D-alanine + UMP  (cytosol)
   Genes: WP_017646259.1 or SAG0077_RS116275

11. UDP-N-acetylglucosamine-N-acetylmuramyl-(pentapeptide)pyrophosphoryl-undecaprenol N-acetylglucosamine transferase (UAGPT3), EC 2.4.1.227
   UDP-N-acetyl-alpha-D-glucosamine(2-) + Undecaprenyl-diphospho-N-acetylmuramoyl-L-alanyl-D-glutamyl-meso-2,6-diaminopimeloyl-D-alanyl-D-alanine => H+ + Undecaprenyl-diphospho-N-acetylmuramoyl-(N-acetylglucosamine)-L-ala-D-glu-meso-2,6-diaminopimeloyl-D-ala-D-ala + UDP  (cytosol)
   Genes: SAG0077_RS120180 or QOR44_RS02635 [WP_000516700.1]

12. glutamine synthetase (uaagmda) (GLNSP3), EC 6.3.1.2
   ATP + Ammonium + Undecaprenyl-diphospho-N-acetylmuramoyl-(N-acetylglucosamine)-L-ala-D-glu-meso-2,6-diaminopimeloyl-D-ala-D-ala => ADP + H+ + phosphate + Undecaprenyl-diphospho-N-acetylmuramoyl-(N-acetylglucosamine)-L-alanyl-D-glutaminyl-meso-2,6-diaminopimeloyl-D-alanyl-D-alanine  (cytosol)
   Genes: SAG0077_RS116805

13. Peptidoglycan subunit synthesis (PEPGLY)
   Peptidoglycan polymer (n-1 subunits) + H+ + Undecaprenyl-diphospho-N-acetylmuramoyl-(N-acetylglucosamine)-L-ala-D-glu-meso-2,6-diaminopimeloyl-D-ala-D-ala => Peptidoglycan polymer (n subunits) + CO2 + Undecaprenyl diphosphate  (cytosol)
   Genes: SAG0077_RS116325 or SAG0077_RS110720 or SAG0077_RS119480

14. undecaprenyl-diphosphatase (UDCPDP), EC 3.6.1.27
   H2O + Undecaprenyl diphosphate => H+ + phosphate + Undecaprenyl phosphate  (cytosol)
   Genes: SAG0077_RS115050 or WP_000905327.1

15. Teichoic acid glucose substituted export (TECAGE)
   Peptidoglycan polymer (n-1 subunits) + Prenol-45n teichoic acid-glucose substituted <=> glycerol teichoic acid (n=45), linked, glucose substituted + Undecaprenyl phosphate  (cytosol)

16. Teichoic acid unsubstituted export (TECAUE)
   Peptidoglycan polymer (n-1 subunits) + Prenol-45n teichoic acid <=> glycerol teichoic acid (n=45), linked, unsubstituted + Undecaprenyl phosphate  (cytosol)

17. Polyglycerol-phosphate alpha-glucosyltransferase (PGPGT)
   Prenol-45n teichoic acid + 45 UDPglucose <=> 45 H+ + Prenol-45n teichoic acid-glucose substituted + 45 UDP  (cytosol)

18. Ethanolamine ammonia-lyase (ETHAAL), EC 4.3.1.7
   Ethanolamine => Acetaldehyde + Ammonium  (cytosol)
   Genes: SAG0077_RS111935 or WP_000572887.1

19. glucosamine-1-phosphate N-acetyltransferase (G1PACT), EC 2.3.1.157
   Acetyl-CoA + D-Glucosamine 1-phosphate => N-Acetyl-D-glucosamine 1-phosphate + CoA + H+  (cytosol)
   Genes: 1105269.3.563_5_4.peg

20. glutamine synthetase (uaaAgld) (GLNSP1), EC 6.3.1.2
   ATP + Ammonium + Undecaprenyl-diphospho-N-acetylmuramoyl-(N-acetylglucosamine)-L-alanyl-D-glutamyl-L-lysyl-D-alanyl-D-alanine => ADP + H+ + phosphate + Undecaprenyl-diphospho-N-acetylmuramoyl-(N-acetylglucosamine)-L-alanyl-D-glutaminyl-L-lysyl-D-alanyl-D-alanine  (cytosol)
   Genes: SAG0077_RS116805

21. Hexadecanoyl(palmitoyl)-glycerol-3-phosphate O-acyltransferase (HDG3PACT)
   Glycerol 3-phosphate + fa6coa,Iso-C16:0 CoA Isohexadecanoyl-CoA <=> 1-hexadecanoyl-sn-glycerol 3-phosphate + CoA  (cytosol)
   Genes: WP_001877125.1 or (SAG0077_RS114800 and SAG0077_RS112055)

22. isoheptadecanoyl-UDP-glucosyltransferase (monoglucosyl) (IHDUDPMG)
   1,2-Diisoheptadecanoyl-sn-glycerol + UDPglucose <=> H+ + Monoglucosyl-1,2 diisoheptadecanoylglycerol + UDP  (cytosol)

23. isoheptadecanoyl-UDP-glucosyltransferase (diglucosyl) (IHDUDPG)
   Monoglucosyl-1,2 diisoheptadecanoylglycerol + UDPglucose <=> Diglucosyl-1,2 diisoheptadecanoylglycerol + H+ + UDP  (cytosol)

24. isoheptadecanoyl-lipoteichoic acid synthesis (n=24), linked, unsubstituted (TECA1SI17), EC 2.7.8.12
   24 CDPglycerol + Diglucosyl-1,2 diisoheptadecanoylglycerol <=> 24 CMP + 24 H+ + Isoheptadecanoyllipoteichoic acid (n=24), linked, unsubstituted  (cytosol)

25. Isoheptadecanoyl-lipoteichoic acid synthesis n=24 linked glucose substituted (TECA2SI17)
   Isoheptadecanoyllipoteichoic acid (n=24), linked, unsubstituted + 24 UDPglucose <=> 24 H+ + Isoheptadecanoyllipoteichoic acid (n=24), linked, glucose substituted + 24 UDP  (cytosol)

26. Isoheptadecanoyl-lipoteichoic acid synthesis n=24 unlinked D-alanine substituted (TECA3SI17)
   24 D-alanine + 24 ATP + Isoheptadecanoyllipoteichoic acid (n=24), linked, unsubstituted => 24 AMP + 24 H2O + Isoheptadecanoyllipoteichoic acid (n=24), linked, D-alanine substituted + 24 Diphosphate  (cytosol)
   Genes: SAG0077_RS116685

27. isoheptadecanoyl-lipoteichoic acid synthesis (n=24), linked, N-acetylglucosamine substituted (TECA5SI17), EC 2.7.8.-
   Isoheptadecanoyllipoteichoic acid (n=24), linked, unsubstituted + 24 UDP-N-acetyl-alpha-D-glucosamine(2-) <=> 24 H+ + Isoheptadecanoyllipoteichoic acid (n=24), linked, N-acetyl-D-glucosamine + 24 UDP  (cytosol)
   Genes: SAG0077_RS115040

28. phosphoglucosamine mutase (PGAMT), EC 5.4.2.10
   D-Glucosamine 1-phosphate <=> D-Glucosamine 6-phosphate  (cytosol)
   Genes: 1105269.3.1709_3.peg

29. Stearoyl-glycerol-3-phosphate O-acyltransferase (SGAT)
   Glycerol 3-phosphate + Stearoyl-CoA (n-C18:0CoA) => 1-octadecanoyl-sn-glycerol 3-phosphate + CoA  (cytosol)
   Genes: WP_001877125.1 or (SAG0077_RS114800 and SAG0077_RS112055)

30. Stearoyl-UDP-glucosyltransferase monoglucosyl (SUDPMGT)
   1,2-Diacyl-sn-glycerol (dioctadecanoyl, n-C18:0) + UDPglucose => H+ + Monoglucosyl-1,2 distearoylglycerol + UDP  (cytosol)

31. Stearoyl-UDP-glucosyltransferase diglucosyl (SUDPDGT)
   Monoglucosyl-1,2 distearoylglycerol + UDPglucose => Diglucosyl-1,2 distearoylglycerol + H+ + UDP  (cytosol)

32. stearoyl-lipoteichoic acid synthesis (n=24), linked, unsubstituted (TECA1S180), EC 2.7.8.12
   24 CDPglycerol + Diglucosyl-1,2 distearoylglycerol <=> 24 CMP + 24 H+ + Stearoyllipoteichoic acid (n=24), linked, unsubstituted  (cytosol)

33. Stearoyl-lipoteichoic acsd synthesis n=24 linked glucose substituted (TECA2S180)
   Stearoyllipoteichoic acid (n=24), linked, unsubstituted + 24 UDPglucose <=> 24 H+ + Stearoyllipoteichoic acid (n=24), linked, glucose substituted + 24 UDP  (cytosol)

34. Stearoyl-lipoteichoic acid synthesis n=24 unlinked D-alanine substituted (TECA3S180)
   24 D-alanine + 24 ATP + Stearoyllipoteichoic acid (n=24), linked, unsubstituted => 24 AMP + 24 H2O + 24 Diphosphate + Stearoyllipoteichoic acid (n=24), linked, D-alanine substituted  (cytosol)
   Genes: SAG0077_RS116685

35. stearoyl-lipoteichoic acid synthesis (n=24), linked, N-acetylglucosamine substituted (TECA5S180), EC 2.7.8.-
   Stearoyllipoteichoic acid (n=24), linked, unsubstituted + 24 UDP-N-acetyl-alpha-D-glucosamine(2-) <=> 24 H+ + Stearoyllipoteichoic acid (n=24), linked, N-acetyl-D-glucosamine + 24 UDP  (cytosol)
   Genes: SAG0077_RS115040

36. Tetradecanoyl-CoA(myristoyl)-glycerol-3-phosphate O-acyltransferase (TDG3PACT)
   Glycerol 3-phosphate + Tetradecanoyl-CoA (n-C14:0CoA) <=> 1-tetradecanoyl-sn-glycerol 3-phosphate + CoA  (cytosol)
   Genes: WP_001877125.1 or (SAG0077_RS112055 and SAG0077_RS114800)

37. DTDP-4-Dehydrorhamnose 3, 5-Epimerase (TDPDRE), EC 5.1.3.13
   dTDP-4-dehydro-6-deoxy-alpha-D-glucose(2-) => dTDP-4-dehydro-6-deoxy-L-mannose(2-)  (cytosol)
   Genes: SAG0077_RS115640 or WP_000139159.1

38. anteisoheptadecanoyl-lipoteichoic acid synthesis (n=24), linked, unsubstituted (TECA1SAI17), EC 2.7.8.12
   24 CDPglycerol + Diglucosyl-1,2 dianteisoheptadecanoylglycerol <=> Anteisoheptadecanoyllipoteichoic acid (n=24), linked, unsubstituted + 24 CMP + 24 H+  (cytosol)

39. Anteisoheptadecanoyl-lipoteichoic acid synthesis n=24 linked glucose substituted (TECA2SAI17)
   Anteisoheptadecanoyllipoteichoic acid (n=24), linked, unsubstituted + 24 UDPglucose <=> Anteisoheptadecanoyllipoteichoic acid (n=24), linked, glucose substituted + 24 H+ + 24 UDP  (cytosol)

40. Anteisoheptadecanoyl-lipoteichoic acid synthesis n=24 unlinked D-alanine substituted (TECA3SAI17)
   Anteisoheptadecanoyllipoteichoic acid (n=24), linked, unsubstituted + 24 D-alanine + 24 ATP => Anteisoheptadecanoyllipoteichoic acid (n=24), linked, D-alanine substituted + 24 AMP + 24 H2O + 24 Diphosphate  (cytosol)
   Genes: SAG0077_RS116685

41. anteisoheptadecanoyl-lipoteichoic acid synthesis (n=24), linked, N-acetylglucosamine substituted (TECA5SAI17), EC 2.7.8.-
   Anteisoheptadecanoyllipoteichoic acid (n=24), linked, unsubstituted + 24 UDP-N-acetyl-alpha-D-glucosamine(2-) <=> Anteisoheptadecanoyllipoteichoic acid (n=24), linked, N-acetyl-D-glucosamine + 24 H+ + 24 UDP  (cytosol)
   Genes: SAG0077_RS115040

42. Myristoyl-lipoteichoic acid synthesis n=24 unlinked D-alanine substituted (TECA3S140)
   24 D-alanine + 24 ATP + Myristoyllipoteichoic acid (n=24), linked, unsubstituted => 24 AMP + 24 H2O + Myristoyllipoteichoic acid (n=24), linked, D-alanine substituted + 24 Diphosphate  (cytosol)
   Genes: SAG0077_RS116685

43. Palmitoyl-lipoteichoic acid synthesis n=24 unlinked D-alanine substituted (TECA3S160)
   24 D-alanine + 24 ATP + Palmitoyllipoteichoic acid (n=24), linked, unsubstituted => 24 AMP + 24 H2O + Palmitoyllipoteichoic acid (n=24), linked, D-alanine substituted + 24 Diphosphate  (cytosol)
   Genes: SAG0077_RS116685

44. Anteisopentadecanoyl-lipoteichoic acid synthesis n=24 unlinked D-alanine substituted (TECA3SAI15)
   Anteisopentadecanoyllipoteichoic acid (n=24), linked, unsubstituted + 24 D-alanine + 24 ATP => Anteisopentadecanoyllipoteichoic acid (n=24), linked, D-alanine substituted + 24 AMP + 24 H2O + 24 Diphosphate  (cytosol)
   Genes: SAG0077_RS116685

45. Isotetradecanoyl-lipoteichoic acid synthesis n=24 unlinked D-alanine substituted (TECA3SI14)
   24 D-alanine + 24 ATP + Isotetradecanoyllipoteichoic acid (n=24), linked, unsubstituted => 24 AMP + 24 H2O + Isotetradecanoyllipoteichoic acid (n=24), linked, D-alanine substituted + 24 Diphosphate  (cytosol)
   Genes: SAG0077_RS116685

46. Isopentadecanoyl-lipoteichoic acid synthesis n=24 unlinked D-alanine substituted (TECA3SI15)
   24 D-alanine + 24 ATP + Isopentadecanoyllipoteichoic acid (n=24), linked, unsubstituted => 24 AMP + 24 H2O + Isopentadecanoyllipoteichoic acid (n=24), linked, D-alanine substituted + 24 Diphosphate  (cytosol)
   Genes: SAG0077_RS116685

47. Isohexadecanoyl-lipoteichoic acid synthesis n=24 unlinked D-alanine substituted (TECA3SI16)
   24 D-alanine + 24 ATP + Isohexadecanoyllipoteichoic acid (n=24), linked, unsubstituted => 24 AMP + 24 H2O + Isohexadecanoyllipoteichoic acid (n=24), linked, D-alanine substituted + 24 Diphosphate  (cytosol)
   Genes: SAG0077_RS116685

48. myristoyl-lipoteichoic acid synthesis (n=24), linked, N-acetylglucosamine substituted (TECA5S140), EC 2.7.8.-
   Myristoyllipoteichoic acid (n=24), linked, unsubstituted + 24 UDP-N-acetyl-alpha-D-glucosamine(2-) <=> 24 H+ + Myristoyllipoteichoic acid (n=24), linked, N-acetyl-D-glucosamine + 24 UDP  (cytosol)
   Genes: SAG0077_RS115040

49. palmitoyl-lipoteichoic acid synthesis (n=24), linked, N-acetylglucosamine substituted (TECA5S160), EC 2.7.8.-
   Palmitoyllipoteichoic acid (n=24), linked, unsubstituted + 24 UDP-N-acetyl-alpha-D-glucosamine(2-) <=> 24 H+ + Palmitoyllipoteichoic acid (n=24), linked, N-acetyl-D-glucosamine + 24 UDP  (cytosol)
   Genes: SAG0077_RS115040

50. anteisopentadecanoyl-lipoteichoic acid synthesis (n=24), linked, N-acetylglucosamine substituted (TECA5SAI15), EC 2.7.8.-
   Anteisopentadecanoyllipoteichoic acid (n=24), linked, unsubstituted + 24 UDP-N-acetyl-alpha-D-glucosamine(2-) <=> Anteisopentadecanoyllipoteichoic acid (n=24), linked, N-acetyl-D-glucosamine + 24 H+ + 24 UDP  (cytosol)
   Genes: SAG0077_RS115040

51. isotetradecanoyl-lipoteichoic acid synthesis (n=24), linked, N-acetylglucosamine substituted (TECA5SI14), EC 2.7.8.-
   Isotetradecanoyllipoteichoic acid (n=24), linked, unsubstituted + 24 UDP-N-acetyl-alpha-D-glucosamine(2-) <=> 24 H+ + Isotetradecanoyllipoteichoic acid (n=24), linked, N-acetyl-D-glucosamine + 24 UDP  (cytosol)
   Genes: SAG0077_RS115040

52. isopentadecanoyl-lipoteichoic acid synthesis (n=24), linked, N-acetylglucosamine substituted (TECA5SI15), EC 2.7.8.-
   Isopentadecanoyllipoteichoic acid (n=24), linked, unsubstituted + 24 UDP-N-acetyl-alpha-D-glucosamine(2-) <=> 24 H+ + Isopentadecanoyllipoteichoic acid (n=24), linked, N-acetyl-D-glucosamine + 24 UDP  (cytosol)
   Genes: SAG0077_RS115040

53. isohexadecanoyl-lipoteichoic acid synthesis (n=24), linked, N-acetylglucosamine substituted (TECA5SI16), EC 2.7.8.-
   Isohexadecanoyllipoteichoic acid (n=24), linked, unsubstituted + 24 UDP-N-acetyl-alpha-D-glucosamine(2-) <=> 24 H+ + Isohexadecanoyllipoteichoic acid (n=24), linked, N-acetyl-D-glucosamine + 24 UDP  (cytosol)
   Genes: SAG0077_RS115040

54. UDP-N-acetylenolpyruvoylglucosamine reductase (UAPGR), EC 1.1.1.158
   H+ + NADPH + UDP-N-acetyl-3-O-(1-carboxyvinyl)-D-glucosamine => NADP+ + UDP-N-acetylmuramate  (cytosol)
   Genes: SAG0077_RS114555 or murB [WP_000598027.1]

55. UDP-N-acetylmuramoyl-L-alanine synthetase (UAMAS), EC 6.3.2.8
   L-alanine + ATP + UDP-N-acetylmuramate => ADP + H+ + phosphate + UDP-N-acetylmuramoyl-L-alanine  (cytosol)
   Genes: SAG0077_RS117555

56. UDP-N-acetylmuramoyl-L-alanyl-D-glutamate synthetase (UAMAGS), EC 6.3.2.9
   ATP + D-Glutamate + UDP-N-acetylmuramoyl-L-alanine => ADP + H+ + phosphate + UDP-N-acetylmuramoyl-L-alanyl-D-glutamate  (cytosol)
   Genes: SAG0077_RS120185 or murD [WP_000849681.1]

57. UDP-N-acetylmuramoyl-L-alanyl-D-glutamate:L-lysine ligase (AMAGLL)
   ATP + L-lysine + UDP-N-acetylmuramoyl-L-alanyl-D-glutamate <=> ADP + H+ + phosphate + UDP-N-acetylmuramoyl-L-alanyl-alpha-D-glutamyl-L-lysine  (cytosol)
   Genes: QOR44_RS02240 [WP_000412414.1] or SAG0077_RS115755

58. UDP-N-acetylmuramoyl-L-alanyl-D-glutamyl-meso-2,6-diaminopimelate synthetase (UAAGDS), EC 6.3.2.13
   meso-2,6-Diaminoheptanedioate + ATP + UDP-N-acetylmuramoyl-L-alanyl-D-glutamate => ADP + H+ + phosphate + UDP-N-acetylmuramoyl-L-alanyl-D-gamma-glutamyl-meso-2,6-diaminopimelate  (cytosol)

59. UDP-N-acetylmuramoyl-L-alanyl-D-glutamyl-meso-2,6-diaminopimeloyl-D-alanyl-D-alanine synthetase (UGMDDS), EC 6.3.2.15
   D-Alanyl-D-alanine + ATP + UDP-N-acetylmuramoyl-L-alanyl-D-gamma-glutamyl-meso-2,6-diaminopimelate => ADP + H+ + phosphate + UDP-N-acetylmuramoyl-L-alanyl-D-glutamyl-meso-2,6-diaminopimeloyl-D-alanyl-D-alanine  (cytosol)

60. Undecaprenyl diphosphate synthase (UDCPDPS), EC 2.5.1.31
   Farnesyl diphosphate + 8 Isopentenyl diphosphate => 8 Diphosphate + Undecaprenyl diphosphate  (cytosol)
   Genes: SAG0077_RS111240